Phenylpropanoid biosynthesis in an organism or community that the file does not name
Subsystem of 1496.5991.PATRIC.KEGGprot.bhi (csbl/cdifficile_diet_interactions), a genome-scale metabolic model of an organism or community that the file does not name. It holds 4 reactions and 4 genes.
The model file names no subsystems; reactions are grouped by the subsystem or pathway that their identifiers have in BiGG, VMH, KEGG or MetaCyc, so a group may be only a fragment of its pathway.
Gene identifiers with a prefix, such as bce:BC4378, appear to be sequence matches in KEGG and can belong to other species.

reaction | equation | compartment | EC | gene rule | PMID
rxn33703_c: S-Adenosyl-L-Methionine:Caffeoyl-Coa 3-O-Methyltransferase | 5-Hydroxyferuloyl-CoA + S-Adenosyl-L-methionine ⇌ Sinapoyl-CoA + S-Adenosyl-homocysteine + H+ | cytosol | 2.1.1.104 | bce:BC4378 | -
rxn33569_c: Beta-D-Glucosyl-2-Coumarinate Glucohydrolase | beta-D-Glucosyl-2-coumarinate + H2O ⇌ 2-Coumarinate + beta-D-Glucose | cytosol | 3.2.1.21 | now:GBF35_11770 or noa:BKM31_32915 | -
rxn02118_c: phenylacrylic acid decarboxylase | 4-Coumarate + H+ → 4-Vinylphenol + CO2 | cytosol | 4.1.1.- | din:Selin_2041 | -
rxn02415_c: rxn02415 | Caffeate + H+ → 3,4-Dihydroxystyrene + CO2 | cytosol | 4.1.1.- | din:Selin_2041 | -